# Cardiolipin Biosynthesis CL(11:0/12:0/a-13:0/17:0) (PW184912)

Organism: Homo sapiens
Category: Metabolic

## Reactions among these elements
1. Dihydroxyacetone phosphate + NADH => Glycerol 3-phosphate + NAD; catalysed by Glycerol-3-phosphate dehydrogenase [NAD(+)], cytoplasmic (GPD1)

## Proteins
Glycerol-3-phosphate dehydrogenase [NAD(+)], cytoplasmic (GPD1, P21695); 1-Acyl-sn-glycerol-3-phosphate acyltransferase epsilon (AGPAT5, Q9NUQ2); Phosphatidate cytidylyltransferase 2 (CDS2, O95674); CDP-diacylglycerol--glycerol-3-phosphate 3-phosphatidyltransferase, mitochondrial (PGS1, Q32NB8); Phosphatidylglycerophosphatase and protein-tyrosine phosphatase 1 (PTPMT1, Q8WUK0); Cardiolipin synthase (CRLS1, Q9UJA2); Glycerol-3-phosphate acyltransferase

## Genes in the diagram
GPAM

## Metabolites
Coenzyme A; Cytidine monophosphate; Cytidine triphosphate; Dihydroxyacetone phosphate; Glycerol 3-phosphate; Hydrogen Ion; Lauroyl-CoA; NAD; NADH; PG(16:0/16:0); Phosphate; Pyrophosphate; Undecanoyl-CoA; Water

## Description
Cardiolipin (CL) is an important component of the inner mitochondrial membrane where it constitutes about 20% of the total lipid composition. It is essential for the optimal function of numerous enzymes that are involved in mitochondrial energy metabolism (Wikipedia). Cardiolipin biosynthesis occurs mainly in the mitochondria, but there also exists an alternative synthesis route for CDP-diacylglycerol that takes place in the endoplasmic reticulum. This second route may supplement this pathway. All membrane-localized enzymes are coloured dark green in the image. First, dihydroxyacetone phosphate (or glycerone phosphate) from glycolysis is used by the cytosolic enzyme glycerol-3-phosphate dehydrogenase [NAD(+)] to synthesize sn-glycerol 3-phosphate. Second, the mitochondrial outer membrane enzyme glycerol-3-phosphate acyltransferase esterifies an acyl-group to the sn-1 position of sn-glycerol 3-phosphate to form 1-acyl-sn-glycerol 3-phosphate (lysophosphatidic acid or LPA). Third, the enzyme 1-acyl-sn-glycerol-3-phosphate acyltransferase converts LPA into phosphatidic acid (PA or 1,2-diacyl-sn-glycerol 3-phosphate) by esterifying an acyl-group to the sn-2 position of the glycerol backbone. PA is then transferred to the inner mitochondrial membrane to continue cardiolipin synthesis. Fourth, magnesium-dependent phosphatidate cytidylyltransferase catalyzes the conversion of PA into CDP-diacylglycerol. Fifth, CDP-diacylglycerol--glycerol-3-phosphate 3-phosphatidyltransferase synthesizes phosphatidylglycerophosphate (PGP). Sixth, phosphatidylglycerophosphatase and protein-tyrosine phosphatase dephosphorylates PGP to form phosphatidylglycerol (PG). Last, cardiolipin synthase catalyzes the synthesis of cardiolipin by transferring a phosphatidyl group from a second CDP-diacylglycerol to PG. It requires a divalent metal cation cofactor.

## References
PMID 16678169, PMID 21173190, PMID 22409430, PMID 16460752